One subsystem of Path2Models BMID000000142060, a genome-scale metabolic model of Streptococcus pyogenes Alab49: 2 reactions and 2 genes.
The model assigns no subsystems; reactions are grouped by the KEGG pathway of their KEGG reaction, so a group may be only a fragment of its pathway. Arrows are two-way because the pipeline did not curate directions.

1. O3-acetyl-L-serine:hydrogen-sulfide 2-amino-2-carboxyethyltransferase, EC 2.5.1.47, 2.5.1.49, 2.5.1.65, 4.2.99.8
   acetate + L-cysteine zwitterion <-> O-acetyl-L-serine zwitterion + hydrogen sulfide  (intracellular)
   Genes: SPYALAB49_001370

2. acetyl-CoA:L-serine O-acetyltransferase, EC 2.3.1.30
   CoA + O-acetyl-L-serine zwitterion <-> acetyl-CoA(4-) + L-serine  (intracellular)
   Genes: SPYALAB49_001646

Subsystem: Sulfur metabolism